EMBL GEMs Eubacterium eligens ATCC 27750: Transport, Inner Membrane
Organism: Eubacterium eligens ATCC 27750
65 reactions and 22 genes.
The model file names no subsystems; reactions are grouped by the subsystem or pathway that their identifiers have in BiGG, VMH, KEGG or MetaCyc, so a group may be only a fragment of its pathway.

1. 1,2 diacylglycerol transport via flipping (periplasm to cytoplasm, n-C14:1) (12DGR141tipp)
   1,2-Diacyl-sn-glycerol (ditetradec-7-enoyl, n-C14:1) [periplasm] → 1,2-Diacyl-sn-glycerol (ditetradec-7-enoyl, n-C14:1) [cytosol]

2. 2-Acyl-sn-glycero-3-phosphatidate (n-C12:0) transporter via facilitated diffusion (periplasm) (2AGPA120tipp)
   2-dodecanoyl-sn-glycerol 3-phosphate [periplasm] → 2-dodecanoyl-sn-glycerol 3-phosphate [cytosol]

3. 2-Acyl-sn-glycero-3-phosphatidate (n-C18:0) transporter via facilitated diffusion (periplasm) (2AGPA180tipp)
   2-octadecanoyl-sn-glycerol 3-phosphate [periplasm] → 2-octadecanoyl-sn-glycerol 3-phosphate [cytosol]

4. 2-Acyl-sn-glycero-3-phosphoethanolamine (n-C12:0) transporter via facilitated diffusion (periplasm) (2AGPE120tipp)
   2-Acyl-sn-glycero-3-phosphoethanolamine (n-C12:0) [periplasm] → 2-Acyl-sn-glycero-3-phosphoethanolamine (n-C12:0) [cytosol]

5. 2-Acyl-sn-glycero-3-phosphoethanolamine (n-C14:0) transporter via facilitated diffusion (periplasm) (2AGPE140tipp)
   2-Acyl-sn-glycero-3-phosphoethanolamine (n-C14:0) [periplasm] → 2-Acyl-sn-glycero-3-phosphoethanolamine (n-C14:0) [cytosol]

6. 2-Acyl-sn-glycero-3-phosphoethanolamine (n-C16:0) transporter via facilitated diffusion (periplasm) (2AGPE160tipp)
   2-Acyl-sn-glycero-3-phosphoethanolamine (n-C16:0) [periplasm] → 2-Acyl-sn-glycero-3-phosphoethanolamine (n-C16:0) [cytosol]

7. 2-Acyl-sn-glycero-3-phosphoethanolamine (n-C16:1) transporter via facilitated diffusion (periplasm) (2AGPE161tipp)
   2-Acyl-sn-glycero-3-phosphoethanolamine (n-C16:1) [periplasm] → 2-Acyl-sn-glycero-3-phosphoethanolamine (n-C16:1) [cytosol]

8. 2-Acyl-sn-glycero-3-phosphoethanolamine (n-C18:0) transporter via facilitated diffusion (periplasm) (2AGPE180tipp)
   2-Acyl-sn-glycero-3-phosphoethanolamine (n-C18:0) [periplasm] → 2-Acyl-sn-glycero-3-phosphoethanolamine (n-C18:0) [cytosol]

9. 2-Acyl-sn-glycero-3-phosphoethanolamine (n-C18:1) transporter via facilitated diffusion (periplasm) (2AGPE181tipp)
   2-Acyl-sn-glycero-3-phosphoethanolamine (n-C18:1) [periplasm] → 2-Acyl-sn-glycero-3-phosphoethanolamine (n-C18:1) [cytosol]

10. 2-Acyl-sn-glycero-3-phosphoglycerol (n-C14:0) transporter via facilitated diffusion (periplasm) (2AGPG140tipp)
   2-Acyl-sn-glycero-3-phosphoglycerol (n-C14:0) [periplasm] → 2-Acyl-sn-glycero-3-phosphoglycerol (n-C14:0) [cytosol]

11. 2-Acyl-sn-glycero-3-phosphoglycerol (n-C14:1) transporter via facilitated diffusion (periplasm) (2AGPG141tipp)
   2-Acyl-sn-glycero-3-phosphoglycerol (n-C14:1) [periplasm] → 2-Acyl-sn-glycero-3-phosphoglycerol (n-C14:1) [cytosol]

12. 2-Acyl-sn-glycero-3-phosphoglycerol (n-C16:0) transporter via facilitated diffusion (periplasm) (2AGPG160tipp)
   2-Acyl-sn-glycero-3-phosphoglycerol (n-C16:0) [periplasm] → 2-Acyl-sn-glycero-3-phosphoglycerol (n-C16:0) [cytosol]

13. 2-Acyl-sn-glycero-3-phosphoglycerol (n-C16:1) transporter via facilitated diffusion (periplasm) (2AGPG161tipp)
   2-Acyl-sn-glycero-3-phosphoglycerol (n-C16:1) [periplasm] → 2-Acyl-sn-glycero-3-phosphoglycerol (n-C16:1) [cytosol]

14. 2-Acyl-sn-glycero-3-phosphoglycerol (n-C18:1) transporter via facilitated diffusion (periplasm) (2AGPG181tipp)
   2-Acyl-sn-glycero-3-phosphoglycerol (n-C18:1) [periplasm] → 2-Acyl-sn-glycero-3-phosphoglycerol (n-C18:1) [cytosol]

15. 4 hydroxyphenylacetate transport in via proton symport periplasm (4HOXPACt2pp)
   H+ [periplasm] + 4-Hydroxyphenylacetate [periplasm] → H+ [cytosol] + 4-Hydroxyphenylacetate [cytosol]
   Genes: EUBELI_RS08415

16. N-Acetyl-D-glucosamine transport via PEP:Pyr PTS  (periplasm) (ACGAptspp)
   Phosphoenolpyruvate [cytosol] + N-Acetyl-D-glucosamine [periplasm] → N-Acetyl-D-glucosamine 6-phosphate [cytosol] + Pyruvate [cytosol]
   Genes: EUBELI_RS12740 and EUBELI_RS10740

17. Adenine transport via proton symport (reversible) (periplasm) (ADEt2rpp)
   Adenine [periplasm] + H+ [periplasm] ⇌ Adenine [cytosol] + H+ [cytosol]
   Genes: WP_012739516.1

18. Catechol transport via diffusion   periplasm (CATECHOLtpp)
   Catechol [periplasm] ⇌ Catechol [cytosol]

19. Cellobiose transport via PEPPyr PTS (CELBpts)
   Phosphoenolpyruvate [cytosol] + Cellobiose [extracellular space] → Pyruvate [cytosol] + 6pgg c [cytosol]

20. CO2 transporter via diffusion (periplasm) (CO2tpp)
   CO2 [periplasm] ⇌ CO2 [cytosol]
   Genes: none (spontaneous)

21. Chromate transport via ABC system (periplasm) (CRO4abcpp)
   ATP [cytosol] + H2O [cytosol] + Chromate [periplasm] → ADP [cytosol] + H+ [cytosol] + Phosphate [cytosol] + Chromate [cytosol]
   Genes: EUBELI_RS09055 and cysW and EUBELI_RS09100 and cysT

22. D-arabinose transport via proton antiport (periplasm) (DARBt3ipp)
   H+ [periplasm] + D Arabinose [cytosol] → H+ [cytosol] + D Arabinose [periplasm]
   Genes: EUBELI_RS04355

23. Ethanol reversible transport via diffusion (periplasm) (ETOHtrpp)
   Ethanol [periplasm] ⇌ Ethanol [cytosol]
   Genes: none (spontaneous)

24. D-galacturonate transport via proton symport, reversible (periplasm) (GALURt2rpp)
   D-Galacturonate [periplasm] + H+ [periplasm] ⇌ D-Galacturonate [cytosol] + H+ [cytosol]

25. D-gluconate transport via proton symport, reversible (periplasm) (GLCNt2rpp)
   D-Gluconate [periplasm] + H+ [periplasm] ⇌ D-Gluconate [cytosol] + H+ [cytosol]
   Genes: EUBELI_RS06125 or EUBELI_RS11310

26. L-glutamate transport via proton symport, reversible (periplasm) (GLUt2rpp)
   L-Glutamate [periplasm] + H+ [periplasm] ⇌ L-Glutamate [cytosol] + H+ [cytosol]

27. Na+/glutamate symport (periplasm) (GLUt4pp)
   L-Glutamate [periplasm] + Sodium [periplasm] → L-Glutamate [cytosol] + Sodium [cytosol]
   Genes: gltS

28. Glycerol-3-phosphate : phosphate antiporter (periplasm) (GLYC3Pt6pp)
   Phosphate [cytosol] + Glycerol 3-phosphate [periplasm] → Glycerol 3-phosphate [cytosol] + Phosphate [periplasm]

29. Glycerol transport via channel (periplasm) (GLYCtpp)
   Glycerol [cytosol] ⇌ Glycerol [periplasm]
   Genes: none (spontaneous)

30. H2O transport via diffusion (periplasm) (H2Otpp)
   H2O [periplasm] ⇌ H2O [cytosol]
   Genes: none (spontaneous)

31. Hexanoate transport via proton symport, reversible (periplasm) (HEXt2rpp)
   H+ [periplasm] + Hexanoate (n-C6:0) [periplasm] ⇌ H+ [cytosol] + Hexanoate (n-C6:0) [cytosol]

32. Melibiose transport in via symport (periplasm) (MELIBt2pp)
   H+ [periplasm] + Melibiose [periplasm] → H+ [cytosol] + Melibiose [cytosol]
   Genes: EUBELI_RS13080

33. Methanol reversible transport via diffusion (periplasm) (MEOHtrpp)
   Methanol [periplasm] ⇌ Methanol [cytosol]
   Genes: none (spontaneous)

34. Nitrogen exchange, diffusion (periplasm) (N2trpp)
   Nitrogen [periplasm] ⇌ Nitrogen [cytosol]

35. Nickel transport out via antiport (periplasm) (NI2t4pp)
   Nickel [cytosol] + H+ [periplasm] + Potassium [periplasm] → H+ [cytosol] + Potassium [cytosol] + Nickel [periplasm]

36. Nitrate transport in via proton symport (periplasm) (NO3t2pp)
   H+ [periplasm] + Nitrate [periplasm] → H+ [cytosol] + Nitrate [cytosol]

37. Phosphatidylethanolamine transport via ABC system (n-C12:0, periplasm) (PE120abcpp)
   ATP [cytosol] + H2O [cytosol] + Phosphatidylethanolamine (didodecanoyl, n-C12:0) [cytosol] → ADP [cytosol] + H+ [cytosol] + Phosphate [cytosol] + Phosphatidylethanolamine (didodecanoyl, n-C12:0) [periplasm]
   Genes: EUBELI_RS12000 or EUBELI_RS12885 or EUBELI_RS03565

38. Phosphatidylethanolamine transport via ABC system (n-C14:0, periplasm) (PE140abcpp)
   ATP [cytosol] + H2O [cytosol] + Phosphatidylethanolamine (ditetradecanoyl, n-C14:0) [cytosol] → ADP [cytosol] + H+ [cytosol] + Phosphate [cytosol] + Phosphatidylethanolamine (ditetradecanoyl, n-C14:0) [periplasm]
   Genes: EUBELI_RS12000 or EUBELI_RS03565

39. Phosphatidylethanolamine transport via ABC system (n-C16:0, periplasm) (PE160abcpp)
   ATP [cytosol] + H2O [cytosol] + Phosphatidylethanolamine (dihexadecanoyl, n-C16:0) [cytosol] → ADP [cytosol] + H+ [cytosol] + Phosphate [cytosol] + Phosphatidylethanolamine (dihexadecanoyl, n-C16:0) [periplasm]
   Genes: EUBELI_RS12000 or EUBELI_RS12885 or EUBELI_RS03565

40. Phosphatidylethanolamine transport via ABC system (n-C16:1, periplasm) (PE161abcpp)
   ATP [cytosol] + H2O [cytosol] + Phosphatidylethanolamine (dihexadec-9enoyl, n-C16:1) [cytosol] → ADP [cytosol] + H+ [cytosol] + Phosphate [cytosol] + Phosphatidylethanolamine (dihexadec-9enoyl, n-C16:1) [periplasm]
   Genes: EUBELI_RS12000 or EUBELI_RS12885 or EUBELI_RS03565

41. Phosphatidylethanolamine transport via ABC system (n-C18:0, periplasm) (PE180abcpp)
   ATP [cytosol] + H2O [cytosol] + Phosphatidylethanolamine (dioctadecanoyl, n-C18:0) [cytosol] → ADP [cytosol] + H+ [cytosol] + Phosphate [cytosol] + Phosphatidylethanolamine (dioctadecanoyl, n-C18:0) [periplasm]
   Genes: EUBELI_RS12000 or EUBELI_RS12885 or EUBELI_RS03565

42. Phosphatidylethanolamine transport via ABC system (n-C18:1, periplasm) (PE181abcpp)
   ATP [cytosol] + H2O [cytosol] + Phosphatidylethanolamine (dioctadec-11-enoyl, n-C18:1) [cytosol] → ADP [cytosol] + H+ [cytosol] + Phosphate [cytosol] + Phosphatidylethanolamine (dioctadec-11-enoyl, n-C18:1) [periplasm]
   Genes: EUBELI_RS12000 or EUBELI_RS12885 or EUBELI_RS03565

43. Phosphatidylglycerol transport via ABC system (n-C12:0, periplasm) (PG120abcpp)
   ATP [cytosol] + H2O [cytosol] + Phosphatidylglycerol (didodecanoyl, n-C12:0) [cytosol] → ADP [cytosol] + H+ [cytosol] + Phosphate [cytosol] + Phosphatidylglycerol (didodecanoyl, n-C12:0) [periplasm]
   Genes: EUBELI_RS12000 or EUBELI_RS03565

44. Phosphatidylglycerol transport via ABC system (n-C14:0, periplasm) (PG140abcpp)
   ATP [cytosol] + H2O [cytosol] + Phosphatidylglycerol (ditetradecanoyl, n-C14:0) [cytosol] → ADP [cytosol] + H+ [cytosol] + Phosphate [cytosol] + Phosphatidylglycerol (ditetradecanoyl, n-C14:0) [periplasm]
   Genes: EUBELI_RS12000 or EUBELI_RS03565

45. Phosphatidylglycerol transport via ABC system (n-C14:1, periplasm) (PG141abcpp)
   ATP [cytosol] + H2O [cytosol] + Phosphatidylglycerol (ditetradec-7-enoyl, n-C14:1) [cytosol] → ADP [cytosol] + H+ [cytosol] + Phosphate [cytosol] + Phosphatidylglycerol (ditetradec-7-enoyl, n-C14:1) [periplasm]
   Genes: EUBELI_RS12000 or EUBELI_RS03565

46. Phosphatidylglycerol transport via ABC system (n-C16:0, periplasm) (PG160abcpp)
   ATP [cytosol] + H2O [cytosol] + Phosphatidylglycerol (dihexadecanoyl, n-C16:0) [cytosol] → ADP [cytosol] + H+ [cytosol] + Phosphate [cytosol] + Phosphatidylglycerol (dihexadecanoyl, n-C16:0) [periplasm]
   Genes: EUBELI_RS12000 or EUBELI_RS03565

47. Phosphatidylglycerol transport via ABC system (n-C16:1, periplasm) (PG161abcpp)
   ATP [cytosol] + H2O [cytosol] + Phosphatidylglycerol (dihexadec-9-enoyl, n-C16:1) [cytosol] → ADP [cytosol] + H+ [cytosol] + Phosphate [cytosol] + Phosphatidylglycerol (dihexadec-9-enoyl, n-C16:1) [periplasm]
   Genes: EUBELI_RS12000 or EUBELI_RS03565

48. Phosphatidylglycerol transport via ABC system (n-C18:0, periplasm) (PG180abcpp)
   ATP [cytosol] + H2O [cytosol] + Phosphatidylglycerol (dioctadecanoyl, n-C18:0) [cytosol] → ADP [cytosol] + H+ [cytosol] + Phosphate [cytosol] + Phosphatidylglycerol (dioctadecanoyl, n-C18:0) [periplasm]
   Genes: EUBELI_RS12000 or EUBELI_RS03565

49. Phosphatidylglycerol transport via ABC system (n-C18:1, periplasm) (PG181abcpp)
   ATP [cytosol] + H2O [cytosol] + Phosphatidylglycerol (dioctadec-11-enoyl, n-C18:1) [cytosol] → ADP [cytosol] + H+ [cytosol] + Phosphate [cytosol] + Phosphatidylglycerol (dioctadec-11-enoyl, n-C18:1) [periplasm]
   Genes: EUBELI_RS12000 or EUBELI_RS03565

50. Phosphatidylglycerophosphate transport via ABC system (n-C12:0, periplasm) (PGP120abcpp)
   ATP [cytosol] + H2O [cytosol] + Phosphatidylglycerophosphate (didodecanoyl, n-C12:0) [cytosol] → ADP [cytosol] + H+ [cytosol] + Phosphate [cytosol] + Phosphatidylglycerophosphate (didodecanoyl, n-C12:0) [periplasm]
   Genes: EUBELI_RS12000 or EUBELI_RS12885 or EUBELI_RS03565

51. Phosphatidylglycerophosphate transport via ABC system (n-C14:0, periplasm) (PGP140abcpp)
   ATP [cytosol] + H2O [cytosol] + Phosphatidylglycerophosphate (ditetradecanoyl, n-C14:0) [cytosol] → ADP [cytosol] + H+ [cytosol] + Phosphate [cytosol] + Phosphatidylglycerophosphate (ditetradecanoyl, n-C14:0) [periplasm]
   Genes: EUBELI_RS12000 or EUBELI_RS03565

52. Phosphatidylglycerophosphate transport via ABC system (n-C14:1, periplasm) (PGP141abcpp)
   ATP [cytosol] + H2O [cytosol] + Phosphatidylglycerophosphate (ditetradec-7-enoyl, n-C14:1) [cytosol] → ADP [cytosol] + H+ [cytosol] + Phosphate [cytosol] + Phosphatidylglycerophosphate (ditetradec-7-enoyl, n-C14:1) [periplasm]
   Genes: EUBELI_RS12000 or EUBELI_RS03565

53. Phosphatidylglycerophosphate transport via ABC system (n-C16:0, periplasm) (PGP160abcpp)
   ATP [cytosol] + H2O [cytosol] + Phosphatidylglycerophosphate (dihexadecanoyl, n-C16:0) [cytosol] → ADP [cytosol] + H+ [cytosol] + Phosphate [cytosol] + Phosphatidylglycerophosphate (dihexadecanoyl, n-C16:0) [periplasm]
   Genes: EUBELI_RS12000 or EUBELI_RS12885 or EUBELI_RS03565

54. Phosphatidylglycerophosphate transport via ABC system (n-C16:1, periplasm) (PGP161abcpp)
   ATP [cytosol] + H2O [cytosol] + Phosphatidylglycerophosphate (dihexadec-9-enoyl, n-C16:1) [cytosol] → ADP [cytosol] + H+ [cytosol] + Phosphate [cytosol] + Phosphatidylglycerophosphate (dihexadec-9-enoyl, n-C16:1) [periplasm]
   Genes: EUBELI_RS12000 or EUBELI_RS12885 or EUBELI_RS03565

55. Phosphatidylglycerophosphate transport via ABC system (n-C18:0, periplasm) (PGP180abcpp)
   ATP [cytosol] + H2O [cytosol] + Phosphatidylglycerophosphate (dioctadecanoyl, n-C18:0) [cytosol] → ADP [cytosol] + H+ [cytosol] + Phosphate [cytosol] + Phosphatidylglycerophosphate (dioctadecanoyl, n-C18:0) [periplasm]
   Genes: EUBELI_RS12000 or EUBELI_RS12885 or EUBELI_RS03565

56. Phosphatidylglycerophosphate transport via ABC system (n-C18:1, periplasm) (PGP181abcpp)
   ATP [cytosol] + H2O [cytosol] + Phosphatidylglycerophosphate (dioctadec-11-enoyl, n-C18:1) [cytosol] → ADP [cytosol] + H+ [cytosol] + Phosphate [cytosol] + Phosphatidylglycerophosphate (dioctadec-11-enoyl, n-C18:1) [periplasm]
   Genes: EUBELI_RS12000 or EUBELI_RS12885 or EUBELI_RS03565

57. Protoheme transport via ABC system (periplasm) (PHEMEabcpp), EC 3.6.3.41
   ATP [cytosol] + H2O [cytosol] + Protoheme [cytosol] → ADP [cytosol] + H+ [cytosol] + Phosphate [cytosol] + Protoheme [periplasm]
   Genes: tgt and yajC and EUBELI_RS06730

58. Phosphate transport in via three Na+ symporter (periplasm) (PIt7ipp)
   3 Sodium [periplasm] + Phosphate [periplasm] → 3 Sodium [cytosol] + Phosphate [cytosol]
   Genes: EUBELI_RS07850

59. Na+/Propionate symporter (periplasm) (PPAt4pp)
   Sodium [periplasm] + Propionate (n-C3:0) [periplasm] → Sodium [cytosol] + Propionate (n-C3:0) [cytosol]
   Genes: EUBELI_RS05545

60. L-proline reversible transport via proton symport (periplasm) (PROt2rpp)
   H+ [periplasm] + L-Proline [periplasm] ⇌ H+ [cytosol] + L-Proline [cytosol]

61. Na+/Proline-L symporter (periplasm) (PROt4pp)
   Sodium [periplasm] + L-Proline [periplasm] → Sodium [cytosol] + L-Proline [cytosol]
   Genes: EUBELI_RS05545

62. L-serine reversible transport via proton symport (periplasm) (SERt2rpp)
   H+ [periplasm] + L-Serine [periplasm] ⇌ H+ [cytosol] + L-Serine [cytosol]

63. L-serine via sodium symport (periplasm) (SERt4pp)
   Sodium [periplasm] + L-Serine [periplasm] → Sodium [cytosol] + L-Serine [cytosol]
   Genes: sstT

64. Sulfite transport via ABC system (periplasm) (SO3abcpp)
   ATP [cytosol] + H2O [cytosol] + Sulfite [periplasm] → ADP [cytosol] + H+ [cytosol] + Phosphate [cytosol] + Sulfite [cytosol]
   Genes: EUBELI_RS09055 and cysW and EUBELI_RS09100 and cysT

65. L-threonine  via sodium symport (periplasm) (THRt4pp)
   Sodium [periplasm] + L-Threonine [periplasm] → Sodium [cytosol] + L-Threonine [cytosol]
   Genes: sstT

Genes: EUBELI_RS08415, EUBELI_RS12740, EUBELI_RS10740, WP_012739516.1, EUBELI_RS09055, cysW, EUBELI_RS09100, cysT, EUBELI_RS04355, EUBELI_RS06125, EUBELI_RS11310, gltS, EUBELI_RS13080, EUBELI_RS12000, EUBELI_RS12885, EUBELI_RS03565, tgt, yajC, EUBELI_RS06730, EUBELI_RS07850, EUBELI_RS05545, sstT